One subsystem of AGORA2 Escherichia coli Envira 8 11, a genome-scale metabolic model of Escherichia coli Envira 8 11, version 2.01: 185 reactions and 4 genes.

- 1-hydroxy S-ibuprofen-glucuronide + Water => 1-hydroxy S-ibuprofen + D-glucuronate + proton in the cytosol. 1-hydroxy S-ibuprofen beta-glucuronidase, encoded by 1115997.3.2400_56.peg.
- 1-OH-midazolam-glucuronide + Water => 1-OH-midazolam + D-glucuronate in the cytosol. 1-OH-midazolam-glucuronide beta-glucuronidase, encoded by 1115997.3.2400_56.peg.
- 2-hydroxy-atorvastatin-acyl-glucuronide + Water => 2-hydroxy-atorvastatin-acid / ortho-hydroxy-atorvastatin acid + D-glucuronate + proton in the cytosol. 2-hydroxy-atorvastatin-acyl-glucuronide beta-glucuronidase, encoded by 1115997.3.2400_56.peg.
- 2-hydroxy-atorvastatin-lactone-glucuronide + Water => 2-hydroxy-atorvastatin-lactone / ortho-hydroxy-atorvastatin lactone + D-glucuronate in the cytosol. 2-hydroxy-atorvastatin-lactone-glucuronide beta-glucuronidase, encoded by 1115997.3.2400_56.peg.
- 2-hydroxy S-ibuprofen-glucuronide + Water => 2-hydroxy-S-ibuprofen + D-glucuronate + proton in the cytosol. 2-hydroxy-S-ibuprofen beta-glucuronidase, encoded by 1115997.3.2400_56.peg.
- 2-Hydroxy Carbamazepine Glucuronide + Water => 2-Hydroxycarbamazepine + D-glucuronate in the cytosol. 2-Hydroxy Carbamazepine Glucuronide beta-glucuronidase, encoded by 1115997.3.2400_56.peg.
- 2-Hydroxymetronidazole Glucuronide + Water => 2-Hydroxymetronidazole + D-glucuronate in the cytosol. 2-Hydroxymetronidazole Glucuronide beta-glucuronidase, encoded by 1115997.3.2400_56.peg.
- 3-hydroxy S-ibuprofen-glucuronide + Water => 3-hydroxy S-ibuprofen + D-glucuronate + proton in the cytosol. 3-hydroxy S-ibuprofen beta-glucuronidase, encoded by 1115997.3.2400_56.peg.
- 3-Hydroxy Carbamazepine Glucuronide + Water => 3-Hydroxycarbamazepine + D-glucuronate in the cytosol. 3-Hydroxy Carbamazepine Glucuronide beta-glucuronidase, encoded by 1115997.3.2400_56.peg.
- 3-Hydroxydesloratadine Glucuronide + Water => 3-Hydroxydesloratadine + D-glucuronate in the cytosol. 3-Hydroxydesloratadine Glucuronide beta-glucuronidase, encoded by 1115997.3.2400_56.peg.
- 3-Hydroxy N-Desethylamiodarone Glucuronide (3-Hydroxy_MDEA_Glc) (M15) + Water => 3-Hydroxy N-Desethylamiodarone (3-Hydroxy_MDEA) (M8) + D-glucuronate in the cytosol. 3-Hydroxy N-Desethylamiodarone Glucuronide (3-Hydroxy_MDEA_Glc) (M15) beta-glucuronidase, encoded by 1115997.3.2400_56.peg.
- 3-Hydroxymorphinan O-Glucuronide + Water => 3-Hydroxymorphinan + D-glucuronate in the cytosol. 3-Hydroxymorphinan O-Glucuronide beta-glucuronidase, encoded by 1115997.3.2400_56.peg.
- 4-Dehydroxytempol 1-O-Glucuronide + Water => 4-Dehydroxytempol + D-glucuronate + proton in the cytosol. 4-Dehydroxytempol 1-O-Glucuronide beta-glucuronidase, encoded by 1115997.3.2400_56.peg.
- 4-OH-midazolam-glucuronide + Water => 4-OH-midazolam + D-glucuronate in the cytosol. 4-OH-midazolam-glucuronide beta-glucuronidase, encoded by 1115997.3.2400_56.peg.
- 4-Hydroxydiclofenac Glucuronide + Water => 4-Hydroxydiclofenac + D-glucuronate + proton in the cytosol. 4-Hydroxydiclofenac Glucuronide beta-glucuronidase, encoded by 1115997.3.2400_56.peg.
- 4-Hydroxybenzyl Ketoprofen Glucuronide + Water => 4-Hydroxybenzyl Ketoprofen + D-glucuronate + proton in the cytosol. 4-Hydroxybenzyl Ketoprofen Glucuronide beta-glucuronidase, encoded by 1115997.3.2400_56.peg.
- 4-Hydroxy Levamisole Glucuronide + Water => 4-Hydroxy Levamisole (M1) + D-glucuronate in the cytosol. 4-Hydroxy Levamisole Glucuronide beta-glucuronidase, encoded by 1115997.3.2400_56.peg.
- 4-Hydroxymethamphetamine Glucuronide + Water => 4-Hydroxymethamphetamine + D-glucuronate + proton in the cytosol. 4-Hydroxymethamphetamine Glucuronide beta-glucuronidase, encoded by 1115997.3.2400_56.peg.
- 4-Hydroxypropranolol Glucuronide + Water => 4-Hydroxypropanolol + D-glucuronate in the cytosol. 4-Hydroxypropranolol Glucuronide beta-glucuronidase, encoded by 1115997.3.2400_56.peg.
- 4-Hydroxy Triazolam Glucuronide + Water => 4-Hydroxytriazolam + D-glucuronate in the cytosol. 4-Hydroxy Triazolam Glucuronide beta-glucuronidase, encoded by 1115997.3.2400_56.peg.
- 4-Hydroxyvoriconazole Glucuronide + Water => 4-Hydroxyvoriconazole + D-glucuronate + proton in the cytosol. 4-Hydroxyvoriconazole Glucuronide beta-glucuronidase, encoded by 1115997.3.2400_56.peg.
- 5,6-Dihydro-5-fluorouracil + Nicotinamide adenine dinucleotide phosphate <=> 5-Fluorouracil + proton + Nicotinamide adenine dinucleotide phosphate - reduced in the cytosol. Dihydrouracil Dehydrogenase (NADP) (5,6-dihydro-fluorouracil), encoded by 1115997.3.2963_36.peg.
- 5-hydroxy-fluvastatin-glucuronide + Water => 5-hydroxy-fluvastatin + D-glucuronate in the cytosol. 5-hydroxy-fluvastatin-glucuronide beta-glucuronidase, encoded by 1115997.3.2400_56.peg.
- 5-Hydroxy-Sulfapyridine-O-Glucuronide + Water => 5-Hydroxy-Sulfapyridine + D-glucuronate + proton in the cytosol. 5-Hydroxy-Sulfapyridine-O-Glucuronide beta-glucuronidase, encoded by 1115997.3.2400_56.peg.
- 6-beta-OH-gliclazide-glucuronide + Water => 6-beta-OH-gliclazide + D-glucuronate in the cytosol. 6-beta-OH-gliclazide-glucuronide beta-glucuronidase, encoded by 1115997.3.2400_56.peg.
- 6-hydroxy-fluvastatin-glucuronide + Water => 6-hydroxy-fluvastatin + D-glucuronate in the cytosol. 6-hydroxy-fluvastatin-glucuronide beta-glucuronidase, encoded by 1115997.3.2400_56.peg.
- 7-beta-OH-gliclazide-glucuronide + Water => 7-beta-OH-gliclazide + D-glucuronate in the cytosol. 7-beta-OH-gliclazide beta-glucuronidase, encoded by 1115997.3.2400_56.peg.
- 7-hydroxy-Efavirenz Glucuronide + Water => 7-hydroxy-Efavirenz + D-glucuronate + proton in the cytosol. 7-hydroxy-Efavirenz Glucuronide beta-glucuronidase, encoded by 1115997.3.2400_56.peg.
- 8,14-Dihydroxyefavirenz Glucuronide + Water => 8,14-Dihydroxyefavirenz + D-glucuronate + proton in the cytosol. 8 14-Dihydroxyefavirenz Glucuronide beta-glucuronidase, encoded by 1115997.3.2400_56.peg.
- 8-hydroxy-Efavirenz Glucuronide + Water => 8-hydroxy-Efavirenz + D-glucuronate + proton in the cytosol. 8-hydroxy-Efavirenz Glucuronide beta-glucuronidase, encoded by 1115997.3.2400_56.peg.
- 5-Aminosalicylic Acid (Mesalamine) + Acetyl-CoA => N-Acetyl-5-Aminosalicylic Acid + Coenzyme A in the cytosol. 5-aminosalicylic acid acetylation, encoded by 1115997.3.2181_48.peg.
- Acetaminophen glucuronide + Water => acetaminophen/ paracetamol + D-glucuronate in the cytosol. Acetaminophen glucuronide beta-glucuronidase, encoded by 1115997.3.2400_56.peg.
- Acetaminophen Glucuronide + Water => acetaminophen/ paracetamol + D-glucuronate in the cytosol. Acetaminophen Glucuronide beta-glucuronidase, encoded by 1115997.3.2400_56.peg.
- Acetyl 4-Aminobenzoylglycine Glucuronide + Water => Acetyl 4-Aminobenzoylglycine + D-glucuronate in the cytosol. Acetyl 4-Aminobenzoylglycine Glucuronide beta-glucuronidase, encoded by 1115997.3.2400_56.peg.
- O2 [periplasm] + R788 (Fostamatinib) [periplasm] => Carbon dioxide [periplasm] + proton [cytosol] + hydrogenphosphate [cytosol] + R406 [periplasm]. Glycerone Phosphate Phosphohydrolase (Fostamatinib), periplasmatic, no gene assigned.
- 4-Hydroxyalprazolam Glucuronide + Water => 4-Hydroxyalprazolam + D-glucuronate in the cytosol. 4-Hydroxyalprazolam Glucuronide beta-glucuronidase, encoded by 1115997.3.2400_56.peg.
- Alpha-Hydroxyalprazolam Glucuronide + Water => Alpha-Hydroxyalprazolam + D-glucuronate in the cytosol. Alpha-Hydroxyalprazolam Glucuronide beta-glucuronidase, encoded by 1115997.3.2400_56.peg.
- Desmethylalfentanil Glucuronide (AM14 Glucuronide) + Water => Desmethylalfentanil (AM14) + D-glucuronate + proton in the cytosol. Desmethylalfentanil Glucuronide (AM14 Glucuronide) beta-glucuronidase, encoded by 1115997.3.2400_56.peg.
- AM1c-glucuronide (cyclosporine) + Water => AM1c (cyclosporine) + D-glucuronate in the cytosol. AM1c-glucuronide (cyclosporine) beta-glucuronidase, encoded by 1115997.3.2400_56.peg.
- N-(4-Hydroxyphenyl)Propanamide Glucuronide (AM5 Glucuronide) + Water => N-(4-Hydroxyphenyl)Propanamide (AM5) + D-glucuronate + proton in the cytosol. N-(4-Hydroxyphenyl)Propanamide Glucuronide (AM5 Glucuronide) beta-glucuronidase, encoded by 1115997.3.2400_56.peg.
- Desmethylnoralfentanil Glucuronide (AM6 Glucuronide) + Water => Desmethylnoralfentanil (AM6) + D-glucuronate + proton in the cytosol. Desmethylnoralfentanil Glucuronide (AM6 Glucuronide) beta-glucuronidase, encoded by 1115997.3.2400_56.peg.
- Carboxylamiodarone Glucuronide (M19) + Water => Carboxylamiodarone (M12) + D-glucuronate + proton in the cytosol. Carboxylamiodarone Glucuronide (M19) beta-glucuronidase, encoded by 1115997.3.2400_56.peg.
- Amiodarone Glucuronide (M16) + Water => Amiodarone + D-glucuronate + proton in the cytosol. Amiodarone Glucuronide (M16) beta-glucuronidase, encoded by 1115997.3.2400_56.peg.
- Amantadine M6 Glucuronide + Water => Oxidation Product Of M3 M6 + D-glucuronate in the cytosol. Amantadine M6 Glucuronide beta-glucuronidase, encoded by 1115997.3.2400_56.peg.
- 4-Aminobenzoylglycine Glucuronide + Water => 4-Aminobenzoylglycine + D-glucuronate in the cytosol. 4-Aminobenzoylglycine Glucuronide beta-glucuronidase, encoded by 1115997.3.2400_56.peg.
- atorvastatin-acyl-glucuronide / G2 => atorvastatin-lactone + D-glucuronate in the cytosol. atorvastatin-acyl-glucuronide / G2 beta-glucuronidase, encoded by 1115997.3.2400_56.peg.
- atorvastatin-ether-glucuronide -G1 + 2 Water => atorvastatin-acid + 2 D-glucuronate in the cytosol. atorvastatin-ether-glucuronide -G1 beta-glucuronidase, encoded by 1115997.3.2400_56.peg.
- atorvastatin-lactone-ether-glucuronide / G3 + Water => atorvastatin-lactone + D-glucuronate in the cytosol. atorvastatin-lactone-ether-glucuronide / G3 beta-glucuronidase, encoded by 1115997.3.2400_56.peg.
- Bis-(P-Hydroxy-Phenyl)-Pyridyl-2-Methane Glucuronide + Water => (Bis-(P-Hydroxyphenyl)-Pyridyl-2-Methane + D-glucuronate + proton in the cytosol. Bis-(P-Hydroxy-Phenyl)-Pyridyl-2-Methane Glucuronide beta-glucuronidase, encoded by 1115997.3.2400_56.peg.
- BILR M10 + Water => BILR 355 + D-glucuronate + proton in the cytosol. BILR M10 beta-glucuronidase, encoded by 1115997.3.2400_56.peg.
- BILR M12 + Water => BILR M7 + D-glucuronate + proton in the cytosol. BILR M12 beta-glucuronidase, encoded by 1115997.3.2400_56.peg.
- BILR M15 + Water => BILR M14 + D-glucuronate + proton in the cytosol. BILR M15 beta-glucuronidase, encoded by 1115997.3.2400_56.peg.
- BILR M16 + Water => BILR 355 + D-glucuronate + proton in the cytosol. BILR M16 beta-glucuronidase, encoded by 1115997.3.2400_56.peg.
- Bosentan Glucuronide + Water => Bosentan + D-glucuronate + proton in the cytosol. Bosentan Glucuronide beta-glucuronidase, encoded by 1115997.3.2400_56.peg.
- Benzoic Acid Glucuronide + Water => benzoate + D-glucuronate + proton in the cytosol. Benzoic Acid Glucuronide beta-glucuronidase, encoded by 1115997.3.2400_56.peg.
- Chloramphenicol [periplasm] + proton [cytosol] + Nicotinamide adenine dinucleotide phosphate - reduced [cytosol] <=> Water [cytosol] + Nicotinamide adenine dinucleotide phosphate [cytosol] + Nitrosochloramphenicol [periplasm]. Chloramphenicol Microbiota nitroreduction, periplasmatic, no gene assigned.
- S-carboxy ibuprofen glucuronide + Water => S-carboxy ibuprofen + D-glucuronate + proton in the cytosol. S-carboxy ibuprofen beta-glucuronidase, encoded by 1115997.3.2400_56.peg.
- Carbamazepine Glucuronide + Water => Carbamazepine + D-glucuronate in the cytosol. Carbamazepine Glucuronide beta-glucuronidase, encoded by 1115997.3.2400_56.peg.
- 4 proton [cytosol] + 0.5 O2 [cytosol] + Ubiquinol-8 [cytosol] => Water [cytosol] + 4 proton [periplasm] + Ubiquinone-8 [cytosol]. Cytochrome Cbb3 oxidase (Ubiquinol), periplasmatic, no gene assigned.
- CD6168 Glucuronide + Water => CD6168 + D-glucuronate + 2 proton in the cytosol. CD6168 Glucuronide beta-glucuronidase, encoded by 1115997.3.2400_56.peg.
- Chloramphenicol 3-Glucuronide + Water => Chloramphenicol + D-glucuronate in the cytosol. Chloramphenicol 3-Glucuronide beta-glucuronidase, encoded by 1115997.3.2400_56.peg.
- Carboxycelecoxib Glucuronide + Water => Carboxycelecoxib + D-glucuronate + proton in the cytosol. Carboxycelecoxib Glucuronide beta-glucuronidase, encoded by 1115997.3.2400_56.peg.
- Celecoxib Glucuronide + Water => Celecoxib + D-glucuronate in the cytosol. Celecoxib Glucuronide beta-glucuronidase, encoded by 1115997.3.2400_56.peg.
- Clopidogrel Acyl-Beta-D-Glucuronide + Water => Clopidogrel Carboxylic Acid + D-glucuronate in the cytosol. Clopidogrel Acyl-Beta-D-Glucuronide beta-glucuronidase, encoded by 1115997.3.2400_56.peg.
- cerivastatin-M1-glucuronide + Water => cerivastatin-M1 + D-glucuronate in the cytosol. cerivastatin-M1-glucuronide beta-glucuronidase, encoded by 1115997.3.2400_56.peg.
- cerivastatin-M23-glucuronide + Water => cerivastatin-M23 + D-glucuronate in the cytosol. cerivastatin-M23-glucuronide beta-glucuronidase, encoded by 1115997.3.2400_56.peg.
- Clonazepam [periplasm] + 3 proton [cytosol] + 3 Nicotinamide adenine dinucleotide phosphate - reduced [cytosol] <=> 7-Aminoclonazepam [periplasm] + 2 Water [cytosol] + 3 Nicotinamide adenine dinucleotide phosphate [cytosol]. Clonazepam Microbiota nitroreduction, periplasmatic, no gene assigned.
- Deaminated Amiodarone Glucuronide (M14) + Water => Deaminated Amiodarone (M5) + D-glucuronate in the cytosol. Deaminated Amiodarone Glucuronide (M14) beta-glucuronidase, encoded by 1115997.3.2400_56.peg.
- Diclofenac Acyl Glucuronide + Water => Diclofenac + D-glucuronate + proton in the cytosol. Diclofenac Acyl Glucuronide beta-glucuronidase, encoded by 1115997.3.2400_56.peg.
- Di-N-Desethylamiodarone Glucuronide Conjugate (DDEA_Glc) + Water => Di-N-Desethylamiodarone (DDEA) + D-glucuronate in the cytosol. Di-N-Desethylamiodarone Glucuronide Conjugate (DDEA_Glc) beta-glucuronidase, encoded by 1115997.3.2400_56.peg.
- Desmethylastemozole Glucuronide + Water => Desmethylastemizole + D-glucuronate in the cytosol. Desmethylastemozole Glucuronide beta-glucuronidase, encoded by 1115997.3.2400_56.peg.
- Digoxin 16-Glucuronide + Water => Digoxin + D-glucuronate + proton in the cytosol. Digoxin 16-Glucuronide beta-glucuronidase, encoded by 1115997.3.2400_56.peg.
- Deleobuvir Glucuronide + Water => Deleobuvir + D-glucuronate + 2 proton in the cytosol. Deleobuvir Glucuronide beta-glucuronidase, encoded by 1115997.3.2400_56.peg.
- Donepezil Metabolite M11 + Water => 6-O-Desmethyldonepezil + D-glucuronate in the cytosol. Donepezil Metabolite M11 beta-glucuronidase, encoded by 1115997.3.2400_56.peg.
- Donepezil Metabolite M12 + Water => 5-O-Desmethyl Donepezil + D-glucuronate in the cytosol. Donepezil Metabolite M12 beta-glucuronidase, encoded by 1115997.3.2400_56.peg.
- Donepezil Metabolite M13 + Water => Donepezil Metabolite M9 + D-glucuronate in the cytosol. Donepezil Metabolite M13 beta-glucuronidase, encoded by 1115997.3.2400_56.peg.
- Donepezil Metabolite M14 + Water => Donepezil Metabolite M9 + D-glucuronate in the cytosol. Donepezil Metabolite M14 beta-glucuronidase, encoded by 1115997.3.2400_56.peg.
- Etravarine Dihydroxylated Glucuronide + Water => Etravarine Dihydroxylated (M4, M5, M6) + D-glucuronate + proton in the cytosol. Etravarine Dihydroxylated Glucuronide beta-glucuronidase, encoded by 1115997.3.2400_56.peg.
- Dihydroxyvoriconazole Glucuronide + Water => Dihydroxyvoriconazole + D-glucuronate + proton in the cytosol. Dihydroxyvoriconazole Glucuronide beta-glucuronidase, encoded by 1115997.3.2400_56.peg.
- Dextrorphan O-Glucuronide + Water => Dextrorphan + D-glucuronate + proton in the cytosol. Dextrorphan O-Glucuronide beta-glucuronidase, encoded by 1115997.3.2400_56.peg.
- Efavirenz Glucuronide + Water => Efavirenz + D-glucuronate + proton in the cytosol. Efavirenz Glucuronide beta-glucuronidase, encoded by 1115997.3.2400_56.peg.
- Eltrombopag Glucuronide (M2) + Water => Eltrombopag + D-glucuronate + proton in the cytosol. Eltrombopag Glucuronide (M2) beta-glucuronidase, encoded by 1115997.3.2400_56.peg.
- Eltrombopag M4 (Glucuronide Conjugate) + Water => D-glucuronate + proton + Sb_Y (Intermediate Of M4) in the cytosol. Eltrombopag M4 (Glucuronide Conjugate) beta-glucuronidase, encoded by 1115997.3.2400_56.peg.
- 17beta-estradiol 3-glucosiduronic acid + Water => Estradiol c + D-glucuronate + proton in the cytosol. Estradiol-17-glucuronide beta-glucuronidase, encoded by 1115997.3.2400_56.peg.
- 16-Glucuronide-estriol + Water => Estriol c + D-glucuronate + proton in the cytosol. Estriol-16-glucuronide beta-glucuronidase, encoded by 1115997.3.2400_56.peg.
- estrone 3-glucosiduronic acid + Water => Estrone cytosol + D-glucuronate + proton in the cytosol. Estrone-3-glucuronide beta-glucuronidase, encoded by 1115997.3.2400_56.peg.
- Ezetimibe Glucuronide + Water => Ezetimibe + D-glucuronate in the cytosol. Ezetimibe Glucuronide beta-glucuronidase, encoded by 1115997.3.2400_56.peg.
- 5-Fluorocytosine + Water + proton => 5-Fluorouracil + Ammonium in the cytosol. Cytosine Deaminase (5-Fluorocytosine), encoded by 1115997.3.870.peg.
- 5-Fluorocytosine + Water + proton => 5-Fluorouracil + Ammonium in the periplasm. Cytosine Deaminase (5-Fluorocytosine), periplasmatic, no gene assigned.
- fluvstatin-glucuronide + Water => fluvastatin + D-glucuronate in the cytosol. fluvstatin-glucuronide beta-glucuronidase, encoded by 1115997.3.2400_56.peg.
- des-isopropyl-dihydro-fluvastatin-tetranor-glucuronide + Water => des-isopropyl-dihydro-fluvastatin-tetranor + D-glucuronate in the cytosol. des-isopropyl-dihydro-fluvastatin-tetranor-glucuronide beta-glucuronidase, encoded by 1115997.3.2400_56.peg.
- Galantamine Glucuronide + Water => D-glucuronate + Galantamine in the cytosol. Galantamine Glucuronide beta-glucuronidase, encoded by 1115997.3.2400_56.peg.
- Gemfibrozil 1-O-Beta-Glucuronide + Water => D-glucuronate + Gemfibrozil + proton in the cytosol. Gemfibrozil 1-O-Beta-Glucuronide beta-glucuronidase, encoded by 1115997.3.2400_56.peg.
- M3 Glucuronide + Water => D-glucuronate + Gemfibrozil M3 (Benzoic Acid Metabolite) + proton in the cytosol. M3 Glucuronide beta-glucuronidase, encoded by 1115997.3.2400_56.peg.
- M2 Glucuronide + Water => D-glucuronate + Gemfibrozil M2 (Benzyl Alcohol Metabolite) + proton in the cytosol. M2 Glucuronide beta-glucuronidase, encoded by 1115997.3.2400_56.peg.
- M1 Glucuronide + Water => D-glucuronate + Gemfibrozil M1 (4-Ring Hydroxylated Metabolite) + proton in the cytosol. M1 Glucuronide beta-glucuronidase, encoded by 1115997.3.2400_56.peg.
- glucuronide-thiomethyl-acetaminophen conjugate + Water => D-glucuronate + thiomethyl-conjugate-acetaminophen in the cytosol. glucuronide-thiomethyl-acetaminophen conjugate beta-glucuronidase, encoded by 1115997.3.2400_56.peg.
- ATP [cytosol] + Water [cytosol] + potassium [periplasm] => ADP [cytosol] + proton [periplasm] + potassium [cytosol] + hydrogenphosphate [cytosol]. H+/K+ Gastric/Non-Gastric P-ATPase And ABC ATPase, periplasmatic (EC 3.6.3.10, 3.6.3.12), no gene assigned.
- Water + Hesperetin 3,7-Diglucuronide => D-glucuronate + Hesperetin 7-O-Glucuronide (Aglycone Of Hesperidin) in the cytosol. Hesperetin 3 7-Diglucuronide beta-glucuronidase, encoded by 1115997.3.2400_56.peg.
- Water + Hesperetin 7-O-Glucuronide (Aglycone Of Hesperidin) => D-glucuronate + Hesperetin in the cytosol. Hesperetin 7-O-Glucuronide (Aglycone Of Hesperidin) beta-glucuronidase, encoded by 1115997.3.2400_56.peg.
- Water + Hesperetin 3,7-Diglucuronide => D-glucuronate + Hesperetin 3-O-Glucuronide (Aglycone Of Hesperidin) in the cytosol. Hesperetin 3 7-Diglucuronide beta-glucuronidase, encoded by 1115997.3.2400_56.peg.
- Water + Hesperetin 3-O-Glucuronide (Aglycone Of Hesperidin) => D-glucuronate + Hesperetin in the cytosol. Hesperetin 3-O-Glucuronide (Aglycone Of Hesperidin) beta-glucuronidase, encoded by 1115997.3.2400_56.peg.
- Water + Hesperetin 3-O-Glucuronide 7-Sulfate => D-glucuronate + proton + Hesperetin 7-O-Sulfate in the cytosol. Hesperetin 3-O-Glucuronide 7-Sulfate beta-glucuronidase, encoded by 1115997.3.2400_56.peg.
- Water + Hesperetin 7-O-Glucuronide 3-Sulfate => D-glucuronate + proton + Hesperetin 3-O-Sulfate in the cytosol. Hesperetin 7-O-Glucuronide 3-Sulfate beta-glucuronidase, encoded by 1115997.3.2400_56.peg.
- Water + ibuprofen acyl glucuronide => D-glucuronate + proton + ibuprofen-S in the cytosol. ibuprofen acyl glucuronide beta-glucuronidase, encoded by 1115997.3.2400_56.peg.
- Water + Indomethacin Glucuronide => D-glucuronate + proton + Indomethacin in the cytosol. Indomethacin Glucuronide beta-glucuronidase, encoded by 1115997.3.2400_56.peg.
- Water + Indanyl Glucuronide M1 => D-glucuronate + proton + Indinavir in the cytosol. Indanyl Glucuronide M1 beta-glucuronidase, encoded by 1115997.3.2400_56.peg.
- Acetyl-CoA + Isoniazid <=> N-Acetylisoniazid + Coenzyme A in the cytosol. 5-aminosalicylic acid acetylation, encoded by 1115997.3.2181_48.peg.
- Water + Isosorbide 5-Mononitrate 2-Beta-D-Glucuronide => D-glucuronate + Isosorbide 5-Mononitrate in the cytosol. Isosorbide 5-Mononitrate 2-Beta-D-Glucuronide beta-glucuronidase, encoded by 1115997.3.2400_56.peg.
- Water + Ketoprofen Glucuronide => D-glucuronate + proton + Ketoprofen (2-(3-Benzoylphenyl)Propionic Acid) in the cytosol. Ketoprofen Glucuronide beta-glucuronidase, encoded by 1115997.3.2400_56.peg.
- Water + Losartan-N1-glucuronide => D-glucuronate + proton + Losartan in the cytosol. Losartan-N1-glucuronide beta-glucuronidase, encoded by 1115997.3.2400_56.peg.
- Water + Losartan-M4 (glucuronide derivative) => D-glucuronate + proton + Losartan-E3174/ losartan-M6 in the cytosol. Losartan-M4 (glucuronide derivative) beta-glucuronidase, encoded by 1115997.3.2400_56.peg.
- Water + Losartan-N2-glucuronide / Losartan-M7 => D-glucuronate + proton + Losartan in the cytosol. Losartan-N2-glucuronide / Losartan-M7 beta-glucuronidase, encoded by 1115997.3.2400_56.peg.
- Water + Midazolam-Glucuronide => D-glucuronate + proton + Midazolam in the cytosol. Midazolam-glucuronide beta-glucuronidase, encoded by 1115997.3.2400_56.peg.
- Water + Midazolam Glucuronide => D-glucuronate + Midazolam in the cytosol. Midazolam Glucuronide beta-glucuronidase, encoded by 1115997.3.2400_56.peg.
- Water + Misonidazole Glucuronide => D-glucuronate + Misonidazole in the cytosol. Misonidazole Glucuronide beta-glucuronidase, encoded by 1115997.3.2400_56.peg.
- Water + Morphine 3-Glucuronide => D-glucuronate + proton + Morphine in the cytosol. Morphine 3-Glucuronide beta-glucuronidase, encoded by 1115997.3.2400_56.peg.
- Water + Morphine 6-Glucuronide => D-glucuronate + proton + Morphine in the cytosol. Morphine 6-Glucuronide beta-glucuronidase, encoded by 1115997.3.2400_56.peg.
- Water + Metronidazole Beta-D-Glucuronide => D-glucuronate + Metronidazole in the cytosol. Metronidazole Beta-D-Glucuronide beta-glucuronidase, encoded by 1115997.3.2400_56.peg.
- Water + Nisoldipine (M5) Glucuronide => D-glucuronate + proton + Nisoldipine (M5) in the cytosol. Nisoldipine (M5) Glucuronide beta-glucuronidase, encoded by 1115997.3.2400_56.peg.
- Water + proton + Norverapamil Glucuronide => D-glucuronate + Norverapamil in the cytosol. Norverapamil Glucuronide beta-glucuronidase, encoded by 1115997.3.2400_56.peg.
- Norverapamil [cytosol] => Norverapamil [periplasm]. beta-glucuronidase reaction product export Norverapamil, periplasmatic, no gene assigned.
- 3 proton [periplasm] + 3 Nicotinamide adenine dinucleotide phosphate - reduced [cytosol] + Nitrazepam, Benzalin, Neozepam [periplasm] <=> 7-Amino Nitrozepam [periplasm] + 2 Water [periplasm] + 3 Nicotinamide adenine dinucleotide phosphate [cytosol]. Nitrazepam Microbiota nitroreduction, periplasmatic, no gene assigned.
- N-Hydroxylated Phenacetin Glucuronide + Water => N-Hydroxylated Phenacetin + D-glucuronate in the cytosol. N-Hydroxylated Phenacetin Glucuronide beta-glucuronidase, encoded by 1115997.3.2400_56.peg.
- Water + O-Desmethylepigalantamine Glucuronide => D-glucuronate + O-Desmethylepigalantamine in the cytosol. O-Desmethylepigalantamine Glucuronide beta-glucuronidase, encoded by 1115997.3.2400_56.peg.
- Water + O-Desmethylgalantamine Glucuronide => D-glucuronate + O-Desmethylgalantamine in the cytosol. O-Desmethylgalantamine Glucuronide beta-glucuronidase, encoded by 1115997.3.2400_56.peg.
- Water + Etravarine Monohydroxylated Glucuronide (M7) => D-glucuronate + proton + Etravarine Monohydroxylated (M1, M2, M3) in the cytosol. Etravarine Monohydroxylated Glucuronide (M7) beta-glucuronidase, encoded by 1115997.3.2400_56.peg.
- Water + Phenobarbital O-Glucuronide => D-glucuronate + P-Hydroxyphenobarbital in the cytosol. Phenobarbital O-Glucuronide beta-glucuronidase, encoded by 1115997.3.2400_56.peg.
- Water + 3-(3-Hydroxyphenyl)Propionate Glucuronide => D-glucuronate + p-hydroxyphenylpropionic acid in the cytosol. 3-(3-Hydroxyphenyl)Propionate Glucuronide beta-glucuronidase, encoded by 1115997.3.2400_56.peg.
- Water + Phenacetin Glucuronide => N-Hydroxylated Phenacetin + D-glucuronate in the cytosol. Phenacetin Glucuronide beta-glucuronidase, encoded by 1115997.3.2400_56.peg.
- Water + Probenecid Acyl Beta-D-Glucuronide => D-glucuronate + proton + Probenecid in the cytosol. Probenecid Acyl Beta-D-Glucuronide beta-glucuronidase, encoded by 1115997.3.2400_56.peg.
- Water + Prontosil Glucuronide => D-glucuronate + Prontosil in the cytosol. Prontosil Glucuronide beta-glucuronidase, encoded by 1115997.3.2400_56.peg.
- Water + Propranolol Glucuronide => D-glucuronate + Propranolol in the cytosol. Propranolol Glucuronide beta-glucuronidase, encoded by 1115997.3.2400_56.peg.
- Water + Paroxetine Mii Glucuronide => D-glucuronate + proton + Paroxetine Mii in the cytosol. Paroxetine Mii Glucuronide beta-glucuronidase, encoded by 1115997.3.2400_56.peg.
- Water + Paroxetine Mi Glucuronide => D-glucuronate + proton + Paroxetine Mi in the cytosol. Paroxetine Mi Glucuronide beta-glucuronidase, encoded by 1115997.3.2400_56.peg.
- 2 Water + pitavastatin-glucuronide => 2 D-glucuronate + 2 proton + pitavastatin in the cytosol. pitavastatin-glucuronide beta-glucuronidase, encoded by 1115997.3.2400_56.peg.
- Water + pravastatin glucuronide => D-glucuronate + pravastatin in the cytosol. pravastatin glucuronide beta-glucuronidase, encoded by 1115997.3.2400_56.peg.
- Water + Lactam N-Glucuronide Of R406 => D-glucuronate + proton + R406 in the cytosol. Lactam N-Glucuronide Of R406 beta-glucuronidase, encoded by 1115997.3.2400_56.peg.
- Water + Glucuronide R529 => D-glucuronate + proton + R529 in the cytosol. Glucuronide R529 beta-glucuronidase, encoded by 1115997.3.2400_56.peg.
- Water + regorafenib-N-ß-glucuronide => D-glucuronate + proton + Regorafenib in the cytosol. Regorafenib-glucuronide beta-glucuronidase, encoded by 1115997.3.2400_56.peg.
- Water + Repaglinide Acyl-Beta-D-Glucuronide => D-glucuronate + proton + Repaglinide in the cytosol. Repaglinide Acyl-Beta-D-Glucuronide beta-glucuronidase, encoded by 1115997.3.2400_56.peg.
- Water + SKF 104557 Carbamyl Glucuronide => Carbon dioxide + D-glucuronate + proton + SKF 104557 (N-Despropyl Ropinirole) in the cytosol. SKF 104557 Carbamyl Glucuronide beta-glucuronidase, encoded by 1115997.3.2400_56.peg.
- Water + SKF 96990 Glucuronide => D-glucuronate + SKF 96990 in the cytosol. SKF 96990 Glucuronide beta-glucuronidase, encoded by 1115997.3.2400_56.peg.
- Water + SKF 89124 Glucuronide => D-glucuronate + Hydroxy Ropinirole in the cytosol. SKF 89124 Glucuronide beta-glucuronidase, encoded by 1115997.3.2400_56.peg.
- 2 Water + rosuvastatin-glucuronide => 2 D-glucuronate + 2 proton + rosuvastatin in the cytosol. rosuvastatin-glucuronide beta-glucuronidase, encoded by 1115997.3.2400_56.peg.
- R-6-Hydroxywarfarin Glucuronate + Water => R-6-Hydroxywarfarin + D-glucuronate + 2 proton in the cytosol. R-6-Hydroxywarfarin Glucuronate beta-glucuronidase, encoded by 1115997.3.2400_56.peg.
- R-7-Hydroxy Warfarin Glucuronate + Water => R-7-Hydroxywarfarin + D-glucuronate + 2 proton in the cytosol. R-7-Hydroxy Warfarin Glucuronate beta-glucuronidase, encoded by 1115997.3.2400_56.peg.
- R-8-Hydroxywarfarin Glucuronate + Water => R-8-Hydroxywarfarin + D-glucuronate + 2 proton in the cytosol. R-8-Hydroxywarfarin Glucuronate beta-glucuronidase, encoded by 1115997.3.2400_56.peg.
- Water + SCH 488128 => Ezetimibe + D-glucuronate in the cytosol. SCH 488128 beta-glucuronidase, encoded by 1115997.3.2400_56.peg.
- Water + SCH 57871 Glucuronide => D-glucuronate + SCH 57871 in the cytosol. SCH 57871 Glucuronide beta-glucuronidase, encoded by 1115997.3.2400_56.peg.
- 2-Demethylmenaquinol 8 [cytosol] + selenate [periplasm] => 2-Demethylmenaquinone 8 [cytosol] + Water [periplasm] + selenite [periplasm]. Selenate reductase (2-demethylmenaquinone), periplasmatic, no gene assigned.
- Menaquinol 8 [cytosol] + selenate [periplasm] => Water [periplasm] + Menaquinone 8 [cytosol] + selenite [periplasm]. Selenate reductase (Menaquinol), periplasmatic, no gene assigned.
- Water + Nw 1689 Acyl Glucuronide => D-glucuronate + proton + Nw 1689 (N-Dealkylated Safinamide) in the cytosol. Nw 1689 Acyl Glucuronide beta-glucuronidase, encoded by 1115997.3.2400_56.peg.
- Water + Sulfathiazole Glucuronide => D-glucuronate + Sulfathiazole in the cytosol. Sulfathiazole Glucuronide beta-glucuronidase, encoded by 1115997.3.2400_56.peg.
- Water + simvastatin-acyl-glucuronide => D-glucuronate + proton + simvastatin dihydroxy acid form in the cytosol. simvastatin-acyl-glucuronide beta-glucuronidase, encoded by 1115997.3.2400_56.peg.
- Water + 2-Sulfamoylacetylphenol Glucuronide => D-glucuronate + proton + 2-Sulfamoylacetylphenol in the cytosol. 2-Sulfamoylacetylphenol Glucuronide beta-glucuronidase, encoded by 1115997.3.2400_56.peg.
- Water + SN38 glucuronide => D-glucuronate + proton + SN-38 in the cytosol. SN38 glucuronide beta-glucuronidase, encoded by 1115997.3.2400_56.peg.
- Water + Sulfinpyrazone Glucuronide => D-glucuronate + Sulfinpyrazone in the cytosol. Sulfinpyrazone Glucuronide beta-glucuronidase, encoded by 1115997.3.2400_56.peg.
- Water + Sulfinpyrazone Sulfone Glucuronide => D-glucuronate + Sulfinpyrazone Sulfone in the cytosol. Sulfinpyrazone Sulfone Glucuronide beta-glucuronidase, encoded by 1115997.3.2400_56.peg.
- Water + Sitagliptin M3 (Ether Glucuronide Conjugate Of A Hydroxylated Derivative) => D-glucuronate + Sitagliptin in the cytosol. Sitagliptin M3 (Ether Glucuronide Conjugate Of A Hydroxylated Derivative) beta-glucuronidase, encoded by 1115997.3.2400_56.peg.
- Water + proton + Sitagliptin M4 (N-Carbomyl Glucuronide Conjugate) => Carbon dioxide + D-glucuronate + Sitagliptin in the cytosol. Sitagliptin M4 (N-Carbomyl Glucuronide Conjugate) beta-glucuronidase, encoded by 1115997.3.2400_56.peg.
- S-4-Hydroxywarfarin Glucuronate + Water => S-4-Hydroxywarfarin + D-glucuronate + 2 proton in the cytosol. S-4-Hydroxywarfarin Glucuronate beta-glucuronidase, encoded by 1115997.3.2400_56.peg.
- S-6-Hydroxywarfarin Glucuronate + Water => S-6-Hydroxywarfarin + D-glucuronate + 2 proton in the cytosol. S-6-Hydroxywarfarin Glucuronate beta-glucuronidase, encoded by 1115997.3.2400_56.peg.
- Water + N-(2-Methyl-3-Chlorophenyl)-Anthranilic Acid => D-glucuronate + proton + Tolfenamic Acid in the cytosol. N-(2-Methyl-3-Chlorophenyl)-Anthranilic Acid beta-glucuronidase, encoded by 1115997.3.2400_56.peg.
- Water + Troglitazone Glucuronide => D-glucuronate + Troglitazone in the cytosol. Troglitazone Glucuronide beta-glucuronidase, encoded by 1115997.3.2400_56.peg.
- 2 proton [periplasm] + Nicotinamide adenine dinucleotide - reduced [cytosol] + Nicotinamide adenine dinucleotide phosphate [cytosol] => 2 proton [cytosol] + Nicotinamide adenine dinucleotide [cytosol] + Nicotinamide adenine dinucleotide phosphate - reduced [cytosol]. NAD(P) transhydrogenase, periplasmatic (EC 1.6.1.1), no gene assigned.
- Water + N-(2-Hydroxymethyl-3-Chlorophenyl)-Anthranilic Acid => D-glucuronate + proton + Tolfenamic Acid 2 in the cytosol. N-(2-Hydroxymethyl-3-Chlorophenyl)-Anthranilic Acid beta-glucuronidase, encoded by 1115997.3.2400_56.peg.
- Water + N-(2-Hydroxymethyl-3-Chloro-4-Hydroxyphenyl)-Anthranilic Acid => D-glucuronate + proton + Tolfenamic Acid 2A in the cytosol. N-(2-Hydroxymethyl-3-Chloro-4-Hydroxyphenyl)-Anthranilic Acid beta-glucuronidase, encoded by 1115997.3.2400_56.peg.
- Water + N-(2-Formyl-3-Chlorophenyl) Anthranilic Acid => D-glucuronate + proton + Tolfenamic Acid 3 in the cytosol. N-(2-Formyl-3-Chlorophenyl) Anthranilic Acid beta-glucuronidase, encoded by 1115997.3.2400_56.peg.
- Water + Tolfenamic Acid M4A => D-glucuronate + proton + Tolfenamic Acid 1A in the cytosol. Tolfenamic Acid M4A beta-glucuronidase, encoded by 1115997.3.2400_56.peg.
- Water + N-(2-Methyl-3- Chloro-4-Hydroxyphenyl)-Anthranilic Acid => D-glucuronate + proton + Tolfenamic Acid 1A in the cytosol. N-(2-Methyl-3- Chloro-4-Hydroxyphenyl)-Anthranilic Acid beta-glucuronidase, encoded by 1115997.3.2400_56.peg.
- Water + Tolfenamic Acid M5A => D-glucuronate + Tolfenamic Acid 1B in the cytosol. Tolfenamic Acid M5A beta-glucuronidase, encoded by 1115997.3.2400_56.peg.
- Water + Tolfenamic Acid M5B => D-glucuronate + N-(2-Methyl-3-Chloro-5-Hydroxyphenyl)-Anthranilic Acid in the cytosol. Tolfenamic Acid M5B beta-glucuronidase, encoded by 1115997.3.2400_56.peg.
- Water + N-(2-Methyl-3-Chloro-5-Hydroxyphenyl)-Anthranilic Acid => D-glucuronate + proton + Tolfenamic Acid 1B in the cytosol. N-(2-Methyl-3-Chloro-5-Hydroxyphenyl)-Anthranilic Acid beta-glucuronidase, encoded by 1115997.3.2400_56.peg.
- Water + N-(2-Carboxy-3-Chlorophenyl)-Anthranilic Acid => D-glucuronate + proton + Tolfenamic Acid 4 in the cytosol. N-(2-Carboxy-3-Chlorophenyl)-Anthranilic Acid beta-glucuronidase, encoded by 1115997.3.2400_56.peg.
- Water + N-(2-Methyl-3-Chloro-4-Metoxyphenyl)-Anthranilic Acid => D-glucuronate + proton + Tolfenamic Acid 1X in the cytosol. N-(2-Methyl-3-Chloro-4-Metoxyphenyl)-Anthranilic Acid beta-glucuronidase, encoded by 1115997.3.2400_56.peg.
- Water + Telmisartan Glucuronide => D-glucuronate + proton + Telmisartan in the cytosol. Telmisartan Glucuronide beta-glucuronidase, encoded by 1115997.3.2400_56.peg.
- Water + Tolcapone N-Acetyl Amino Glucuronide => D-glucuronate + Tolcapone N-Acetyl Amino Metabolite in the cytosol. Tolcapone N-Acetyl Amino Glucuronide beta-glucuronidase, encoded by 1115997.3.2400_56.peg.
- Water + Tolcapone Amine Glucuronide => D-glucuronate + Tolcapone Amine Derivative in the cytosol. Tolcapone Amine Glucuronide beta-glucuronidase, encoded by 1115997.3.2400_56.peg.
- Water + Tolcapone 3-Beta-D-Glucuronide => D-glucuronate + Tolcapone in the cytosol. Tolcapone 3-Beta-D-Glucuronide beta-glucuronidase, encoded by 1115997.3.2400_56.peg.
- Water + Tempol 1-O-Glucuronide And 4-O-Glucoside => D-glucuronate + proton + Tempol 4-O-Glucoside in the cytosol. Tempol 1-O-Glucuronide And 4-O-Glucoside beta-glucuronidase, encoded by 1115997.3.2400_56.peg.
- Water + Tempol 4-O-Glucuronide => D-glucuronate + proton + Tempol Hydroxylamine in the cytosol. Tempol 4-O-Glucuronide beta-glucuronidase, encoded by 1115997.3.2400_56.peg.
- Water + thiomethyl-sulphoxide-acetaminophen-glucuronide => D-glucuronate + thiomethyl-sulphoxide-conjugate-acetaminophen in the cytosol. thiomethyl-sulphoxide-acetaminophen-glucuronide beta-glucuronidase, encoded by 1115997.3.2400_56.peg.
- 2 S-Adenosyl-L-homocysteine + Eltrombopag M3 (Glucuronide Conjugate) + 4 proton + 2 Nicotinamide adenine dinucleotide - reduced => 2 S-Adenosyl-L-methionine + D-glucuronate + 2 Nicotinamide adenine dinucleotide + Sb-611855 (Intermediate Of M3) in the cytosol. Eltrombopag M3 (Glucuronide Conjugate) beta-glucuronidase, encoded by 1115997.3.2400_56.peg.
- S-Adenosyl-L-methionine + glucuronide-conjugate of 3-methoxy-acetaminophen + Water => 3-methoxy-acetaminophen + S-Adenosyl-L-homocysteine + D-glucuronate + proton in the cytosol. glucuronide-conjugate of 3-methoxy-acetaminophen beta-glucuronidase, encoded by 1115997.3.2400_56.peg.

Subsystem: Drug metabolism